iCN718 strain model 470.773: Ubiquinone biosynthesis
Organism: Acinetobacter baumannii strain 470.773
16 reactions and 8 genes.

- Chorismate ⇌ Isochorismate in the cytosol. Isochorismate synthase (EC 5.4.4.2), encoded by ABAYE1104.
- 2-Oxoglutarate + H+ + Isochorismate → 2-Succinyl-6-hydroxy-2,4-cyclohexadiene-1-carboxylate + CO2 + Pyruvate in the cytosol. 2 succinyl 6 hydroxy 2 4 cyclohexadiene 1 carboxylate synthase (EC 2.2.1.9, 2.5.1.64, 4.1.1.71), no gene assigned.
- 2-Succinyl-6-hydroxy-2,4-cyclohexadiene-1-carboxylate → H2O + O-Succinylbenzoate in the cytosol. O-succinylbenzoate-CoA synthase (EC 4.2.1.113), no gene assigned.
- ATP C10H12N5O13P3 + CoA + O-Succinylbenzoate → AMP C10H12N5O7P + Diphosphate + O-Succinylbenzoyl-CoA in the cytosol. O-succinylbenzoate-CoA ligase (EC 6.2.1.26), no gene assigned.
- O-Succinylbenzoyl-CoA → CoA + 1,4-Dihydroxy-2-naphthoate in the cytosol. Naphthoate synthase (EC 4.1.3.36), no gene assigned.
- 1,4-Dihydroxy-2-naphthoate + All-trans-Octaprenyl diphosphate → 2-Demethylmenaquinone 8 + CO2 + H+ + Diphosphate in the cytosol. 1,4-dihydroxy-2-naphthoate octaprenyltransferase, encoded by ABAYE1128.
- 2-Demethylmenaquinone 8 + S-Adenosyl-L-methionine + H+ → S-Adenosyl-L-homocysteine + Menaquinol 8 in the cytosol. S-adenosylmethione:2-demthylmenaquinone methyltransferase (menaquinone 8), encoded by ABAYE3424.
- 2-Octaprenyl-6-hydroxyphenol + S-Adenosyl-L-methionine ⇌ 2-Octaprenyl-6-methoxyphenol + S-Adenosyl-L-homocysteine + H+ in the cytosol. 2-octaprenyl-6-hydroxyphenol methylase (EC 2.1.1.222), encoded by ABAYE3834.
- 2-Octaprenyl-6-methoxyphenol + 0.5 O2 → 2-Octaprenyl-6-methoxy-1,4-benzoquinol in the cytosol. 2-octaprenyl-6-methoxyphenol hydroxylase, encoded by ABAYE2678.
- 2-Octaprenyl-6-methoxy-1,4-benzoquinol + S-Adenosyl-L-methionine → 2-Octaprenyl-3-methyl-6-methoxy- 1,4-benzoquinol + S-Adenosyl-L-homocysteine + H+ in the cytosol. 2-Octaprenyl-6-methoxy-benzoquinol methylase (EC 2.1.1.201), encoded by ABAYE3424.
- 2-Octaprenyl-3-methyl-6-methoxy- 1,4-benzoquinol + 2 ATP C10H12N5O13P3 + 3 H2O + NAD+ ⇌ 2-Octaprenyl-3-methyl-5-hydroxy-6-methoxy-1,4-benzoquinol + 2 ADP C10H12N5O10P2 + 3 H+ + NADH + 2 Phosphate in the cytosol. 2-Octaprenyl-3-methyl-6-methoxy-1,4-benzoquinol hydroxylase (anaerobic), encoded by ABAYE1427.
- 2-Octaprenyl-3-methyl-5-hydroxy-6-methoxy-1,4-benzoquinol + S-Adenosyl-L-methionine → S-Adenosyl-L-homocysteine + H+ + Ubiquinol-8 in the cytosol. 3-Dimethylubiquinonol 3-methyltransferase (EC 2.1.1.64), encoded by ABAYE3834.
- Chorismate ⇌ 4-Hydroxybenzoate + Pyruvate in the cytosol. Chorismate pyruvate lyase (EC 4.1.3.40), encoded by ABAYE1127.
- 4-Hydroxybenzoate + All-trans-Octaprenyl diphosphate → 3-Octaprenyl-4-hydroxybenzoate + Diphosphate in the cytosol. Hydroxybenzoate octaprenyltransferase (EC 2.5.1.39), encoded by ABAYE1128.
- 2-Octaprenylphenol + 0.5 O2 → 2-Octaprenyl-6-hydroxyphenol in the cytosol. 2-Octaprenylphenol hydroxylase, encoded by ABAYE3426.
- 2-Octaprenyl-6-methoxy-1,4-benzoquinone + S-Adenosyl-L-methionine → 2-Octaprenyl-3-methyl-6-methoxy-1,4-benzoquinone + S-Adenosyl-L-homocysteine + H+ in the cytosol. URFGTT (EC 2.1.1.163, 2.1.1.201), encoded by ABAYE3424.